Glyoxylate and dicarboxylate metabolism - Yersinia pestis Angola
KEGG pathway ypg00630
Organism: Yersinia pestis Angola (Prokaryotes > Bacteria > Enterobacteria > Yersinia)
Genes are placed on KEGG's reference pathway by orthology. The organism may not use every step.
Class: Metabolism > Carbohydrate metabolism

## Glyoxylate cycle (module M00012, complete in this genome)
(1) Acetyl-CoA + Oxaloacetate <=> Citrate. Citrate + CoA <=> Acetyl-CoA + H2O + Oxaloacetate (R00351, EC 2.3.3.1). Catalysed by citrate synthase: gltA (YpAngola_A1379).
(2) Citrate <=> cis-Aconitate. Citrate <=> cis-Aconitate + H2O (R01325, EC 4.2.1.3). Catalysed by aconitate hydratase: acnA (YpAngola_A2230); aconitate hydratase 2 / 2-methylisocitrate dehydratase: acnB (YpAngola_A1028).
(3) cis-Aconitate <=> Isocitrate. Isocitrate <=> cis-Aconitate + H2O (R01900, EC 4.2.1.3). Catalysed by aconitate hydratase: acnA; aconitate hydratase 2 / 2-methylisocitrate dehydratase: acnB.
(4) Isocitrate => Glyoxylate. Isocitrate <=> Succinate + Glyoxylate (R00479, EC 4.1.3.1). Catalysed by isocitrate/methylisocitrate lyase: aceA (YpAngola_A0640).
(5) Acetyl-CoA + Glyoxylate <=> (S)-Malate. (S)-Malate + CoA <=> Acetyl-CoA + H2O + Glyoxylate (R00472, EC 2.3.3.9). Catalysed by malate synthase: aceB (YpAngola_A0639).
(6) (S)-Malate <=> Oxaloacetate. (S)-Malate + NAD+ <=> Oxaloacetate + NADH + H+ (R00342, EC 1.1.1.37). Catalysed by malate dehydrogenase: mdh (YpAngola_A3971).

## Further reactions
- 2-Phosphoglycolate => Glycolate. 2-Phosphoglycolate + H2O <=> Glycolate + Orthophosphate (R01334, EC 3.1.3.18). Catalysed by phosphoglycolate phosphatase: gph2 (YpAngola_A3722).
- Hydrogen peroxide => Oxygen. 2 Hydrogen peroxide <=> Oxygen + 2 H2O (R00009, EC 1.11.1.6). Catalysed by catalase: katA (YpAngola_A1320).
- Glycine => L-Serine. 5,10-Methylenetetrahydrofolate + Glycine + H2O <=> Tetrahydrofolate + L-Serine (R00945, EC 2.1.2.1). Catalysed by glycine hydroxymethyltransferase: glyA (YpAngola_A0445).
- Hydroxypyruvate => D-Glycerate. D-Glycerate + NAD+ <=> Hydroxypyruvate + NADH + H+ (R01388, EC 1.1.1.81). Catalysed by glyoxylate/hydroxypyruvate/2-ketogluconate reductase: tkrA (YpAngola_A3789).
- Hydroxypyruvate => D-Glycerate. D-Glycerate + NADP+ <=> Hydroxypyruvate + NADPH + H+ (R01392, EC 1.1.1.79, 1.1.1.81). Catalysed by glyoxylate/hydroxypyruvate/2-ketogluconate reductase: tkrA.
- Glycine => Ammonia. Glycine + Tetrahydrofolate + NAD+ <=> 5,10-Methylenetetrahydrofolate + Ammonia + CO2 + NADH + H+ (R01221, EC 1.4.1.27). Catalysed by glycine cleavage system P protein (glycine dehydrogenase): gcvP (YpAngola_A3832); dihydrolipoyl dehydrogenase: lpdA (YpAngola_A1031), YpAngola_A3889; glycine cleavage system T protein (aminomethyltransferase): gcvT (YpAngola_A3830); glycine cleavage system H protein: gcvH (YpAngola_A3831).
- Formate <=> CO2. Formate + NAD+ <=> H+ + CO2 + NADH (R00519, EC 1.17.1.9). Catalysed by formate dehydrogenase major subunit: fdoG (YpAngola_A3770); formate dehydrogenase iron-sulfur subunit: YpAngola_A3769; formate dehydrogenase subunit gamma: fdoI (YpAngola_A3768).
- Glycolate <=> Glyoxylate. Glycolate + NADP+ <=> Glyoxylate + NADPH + H+ (R00465, EC 1.1.1.79). Catalysed by glyoxylate/hydroxypyruvate/2-ketogluconate reductase: tkrA.
- L-Glutamate => L-Glutamine. ATP + L-Glutamate + Ammonia <=> ADP + Orthophosphate + L-Glutamine (R00253, EC 6.3.1.2). Catalysed by glutamine synthetase: glnA (YpAngola_A0030).
- D-Glycerate => 2-Phospho-D-glycerate. D-Glycerate + ATP <=> 2-Phospho-D-glycerate + ADP (R08572, EC 2.7.1.165). Catalysed by glycerate 2-kinase: YpAngola_A4081.
- Acetate => Acetyl-CoA. ATP + Acetate + CoA <=> AMP + Diphosphate + Acetyl-CoA (R00235, EC 6.2.1.1). Catalysed by acetyl-CoA synthetase: acsA (YpAngola_A3947).
- 4-Hydroxy-2-oxoglutarate <=> Pyruvate + Glyoxylate (R00470, EC 4.1.3.42). Catalysed by 2-dehydro-3-deoxyphosphogluconate aldolase / (4S)-4-hydroxy-2-oxoglutarate aldolase: eda (YpAngola_A2411).
- N-Formylderivatives => Formate. N-Formyl-L-glutamate + H2O <=> Formate + L-Glutamate (R00525, EC 3.5.1.68). Catalysed by N-formylglutamate deformylase: hutG (YpAngola_A2513).
- N-Formylderivatives => Formate. 10-Formyltetrahydrofolate + H2O <=> Formate + Tetrahydrofolate (R00944, EC 3.5.1.10). Catalysed by formyltetrahydrofolate deformylase: purU (YpAngola_A2334).
- meso-Tartaric acid <=> 2-Hydroxy-3-oxosuccinate. meso-Tartaric acid + NAD+ <=> 2-Hydroxy-3-oxosuccinate + NADH + H+ (R02545, EC 1.1.1.93). Catalysed by tartrate dehydrogenase/decarboxylase / D-malate dehydrogenase: YpAngola_A1756.
- (R,R)-Tartaric acid <=> 2-Hydroxy-3-oxosuccinate. (R,R)-Tartaric acid + NAD+ <=> 2-Hydroxy-3-oxosuccinate + NADH + H+ (R06180, EC 1.1.1.93). Catalysed by tartrate dehydrogenase/decarboxylase / D-malate dehydrogenase: YpAngola_A1756.

## Compounds on the reference map, across all species
Oxygen; CO2; Ammonia; Pyruvate; Acetyl-CoA; L-Glutamate; 2-Oxoglutarate; Hydrogen peroxide; Acetate; Oxaloacetate; Glycine; Succinate; Glyoxylate; Formate; L-Glutamine; L-Serine; Succinyl-CoA; Propanoyl-CoA; Glycerone phosphate; Butanoyl-CoA; (S)-Malate; Citrate; Glycolate; Hydroxypyruvate; 3-Phospho-D-glycerate; Oxalate; D-Glycerate; Glycolaldehyde; Isocitrate; Oxalyl-CoA; Acetoacetyl-CoA; cis-Aconitate; meso-Tartaric acid; 2-Phospho-D-glycerate; (S)-Methylmalonyl-CoA; Formyl-CoA; Crotonoyl-CoA; Pentanoyl-CoA; (R,R)-Tartaric acid; Dihydroxyfumarate; 2-Phosphoglycolate; 4-Hydroxy-2-oxoglutarate; 2-Hydroxy-3-oxopropanoate; D-Ribulose 1,5-bisphosphate; (R)-Methylmalonyl-CoA; Ethylene glycol; Mesaconate; 3-Ethylmalate; 3-Oxalomalate; 3-Propylmalate; Formyl phosphate; 2-Hydroxy-3-oxoadipate; 2-Hydroxy-3-oxosuccinate; trans-2,3-Epoxysuccinate; (R)-3-Hydroxybutanoyl-CoA; L-threo-3-Methylaspartate; L-Malyl-CoA; L-erythro-3-Methylmalyl-CoA; 2-Methylfumaryl-CoA; N-Formylderivatives; (2S)-Ethylmalonyl-CoA; (2S)-Methylsuccinyl-CoA; (2R)-Ethylmalonyl-CoA; D-Ribulose 1-phosphate

## Modules complete in this genome
- Glyoxylate cycle (M00012)
- Glycine cleavage system (M00621)

## Related pathways
- Glycolysis / Gluconeogenesis; Citrate cycle (TCA cycle); Pentose phosphate pathway; Ascorbate and aldarate metabolism; Fatty acid degradation; Purine metabolism; Alanine, aspartate and glutamate metabolism; Glycine, serine and threonine metabolism; Pyruvate metabolism; Carbon fixation by Calvin cycle; Vitamin B6 metabolism; Nitrogen metabolism
